One subsystem of AGORA2 Clostridium sp SY8519, a genome-scale metabolic model of Clostridium sp SY8519, version 2.01: 111 reactions and 80 genes.

- 1,2-Diacyl-sn-glycerol (dioctadecanoyl, n-C18:0) [extracellular space] => 1,2-Diacyl-sn-glycerol (dioctadecanoyl, n-C18:0) [cytosol]. 1,2 diacylglycerol transport (extracellular to cytoplasm, n-C18:0), no gene assigned.
- 5-Fluorouracil [extracellular space] <=> 5-Fluorouracil [cytosol]. 5-Fluorouracil transport via Faciliated Diffusion, no gene assigned.
- Acetoacetate [extracellular space] + H+ [extracellular space] <=> Acetoacetate [cytosol] + H+ [cytosol]. Acetoacetate Transport via Proton Symport, encoded by 1042156.7.peg.2252. MetaNetX MNXR95207.
- N-acetyl-D-glucosamine [extracellular space] + Phosphoenolpyruvate [cytosol] => N-acetyl-D-glucosamine 6-phosphate(2-) [cytosol] + Pyruvate [cytosol]. N-Acetyl-D-glucosamine transport via PEP:Pyr PTS (EC 2.7.1.69), encoded by 1042156.7.peg.1875 and 1042156.7.peg.1876. MetaNetX MNXR81468.
- Acetate [extracellular space] <=> Acetate [cytosol]. acetate transporter, no gene assigned.
- Adenosylcobalamin [extracellular space] + ATP [cytosol] + H2O [cytosol] => Adenosylcobalamin [cytosol] + ADP [cytosol] + H+ [cytosol] + phosphate [cytosol]. Adenosylcobalamin transport via ABC system, encoded by 1042156.4.846_54.peg or 1042156.4.847_56.peg or 1042156.4.848_55.peg. MetaNetX MNXR79875.
- L-alanyl-L-aspartate [extracellular space] + ATP [cytosol] + H2O [cytosol] => ADP [cytosol] + L-alanyl-L-aspartate [cytosol] + H+ [cytosol] + phosphate [cytosol]. L-alanyl-L-aspartate transport via ABC system, encoded by 1042156.7.peg.640 or 1042156.7.peg.641 or 1042156.7.peg.638. MetaNetX MNXR66728.
- L-alanyl-L-glutamine [extracellular space] + ATP [cytosol] + H2O [cytosol] => ADP [cytosol] + L-alanyl-L-glutamine [cytosol] + H+ [cytosol] + phosphate [cytosol]. L-alanyl-L-glutamine transport via ABC system, encoded by 1042156.7.peg.640 or 1042156.7.peg.641 or 1042156.7.peg.638. MetaNetX MNXR66733.
- L-alanyl-L-glutamate [extracellular space] + ATP [cytosol] + H2O [cytosol] => ADP [cytosol] + L-alanyl-L-glutamate [cytosol] + H+ [cytosol] + phosphate [cytosol]. L-alanyl-L-glutamate transport via ABC system, encoded by 1042156.7.peg.640 or 1042156.7.peg.641 or 1042156.7.peg.638. MetaNetX MNXR27782.
- L-alanylglycine [extracellular space] + ATP [cytosol] + H2O [cytosol] => ADP [cytosol] + L-alanylglycine [cytosol] + H+ [cytosol] + phosphate [cytosol]. L-alanylglycine transport via ABC system, encoded by 1042156.7.peg.640 or 1042156.7.peg.641 or 1042156.7.peg.638. MetaNetX MNXR66734.
- L-alanyl-L-histidine [extracellular space] + ATP [cytosol] + H2O [cytosol] => ADP [cytosol] + L-alanyl-L-histidine [cytosol] + H+ [cytosol] + phosphate [cytosol]. L-alanyl-L-histidine transport via ABC system, encoded by 1042156.7.peg.640 or 1042156.7.peg.641 or 1042156.7.peg.638. MetaNetX MNXR66735.
- L-alanyl-L-leucine [extracellular space] + ATP [cytosol] + H2O [cytosol] => ADP [cytosol] + L-alanyl-L-leucine [cytosol] + H+ [cytosol] + phosphate [cytosol]. L-alanyl-L-leucine transport via ABC system, encoded by 1042156.7.peg.640 or 1042156.7.peg.641 or 1042156.7.peg.638. MetaNetX MNXR66736.
- L-alanyl-L-threonine [extracellular space] + ATP [cytosol] + H2O [cytosol] => ADP [cytosol] + L-alanyl-L-threonine [cytosol] + H+ [cytosol] + phosphate [cytosol]. L-alanyl-L-threonine transport via ABC system, encoded by 1042156.7.peg.640 or 1042156.7.peg.641 or 1042156.7.peg.638. MetaNetX MNXR79909.
- L-alanine [extracellular space] + H+ [extracellular space] <=> L-alanine [cytosol] + H+ [cytosol]. L-Alanine Reversible Transport via Proton Symport, no gene assigned. MetaNetX MNXR95704.
- Arbutin [extracellular space] + Phosphoenolpyruvate [cytosol] => Arbutin 6-phosphate [cytosol] + Pyruvate [cytosol]. arbutin transport via PEP:Pyr PTS, encoded by 1042156.7.peg.1875 and 1042156.7.peg.1876. MetaNetX MNXR27756.
- L-arabinose [extracellular space] + ATP [cytosol] + H2O [cytosol] => ADP [cytosol] + L-arabinose [cytosol] + H+ [cytosol] + phosphate [cytosol]. L-arabinose transport via ABC system (EC 3.6.3.17), encoded by 1042156.7.peg.2039 or (1042156.7.peg.2037 and 1042156.7.peg.2035 and 1042156.7.peg.2036). MetaNetX MNXR774.
- arsenite [extracellular space] <=> arsenite [cytosol]. arsenite transport via diffusion, encoded by 1042156.7.peg.580. MetaNetX MNXR854.
- arsenate [extracellular space] <=> arsenate [cytosol]. Arsenate transport via permease, encoded by 1042156.7.peg.580. MetaNetX MNXR66725.
- (R)-3-hydroxybutyrate [extracellular space] <=> (R)-3-hydroxybutyrate [cytosol]. Transport of (R)-3-hydroxybutanoate [extraorganism-cytosol](passive), encoded by 1042156.7.peg.1117 or 1042156.7.peg.1525 or 1042156.7.peg.1414 or 1042156.7.peg.626. MetaNetX MNXR29431.
- ATP [cytosol] + Biotin [extracellular space] + H2O [cytosol] => ADP [cytosol] + Biotin [cytosol] + H+ [cytosol] + phosphate [cytosol]. Biotin transport via ABC system, encoded by 1042156.4.904_16.peg. MetaNetX MNXR27598.
- Butyrate [extracellular space] + H+ [extracellular space] <=> Butyrate [cytosol] + H+ [cytosol]. Butyrate Transport via Proton Symport, Reversible, encoded by 1042156.7.peg.2252. MetaNetX MNXR96353.
- calcium(2+) [extracellular space] + H+ [cytosol] => calcium(2+) [cytosol] + H+ [extracellular space]. Calcium transport via proton antiport, irreversible, no gene assigned. MetaNetX MNXR1036.
- ATP [cytosol] + Cob(I)alamin [extracellular space] + H2O [cytosol] => ADP [cytosol] + Cob(I)alamin [cytosol] + H+ [cytosol] + phosphate [cytosol]. Cob(1)alamin transport via ABC system (EC 3.6.3.33), encoded by 1042156.7.peg.864 and 1042156.7.peg.865 and 1042156.7.peg.867. MetaNetX MNXR81871.
- ATP [cytosol] + Cob(II)alamin [extracellular space] + H2O [cytosol] => ADP [cytosol] + Cob(II)alamin [cytosol] + H+ [cytosol] + phosphate [cytosol]. Cob(II)alamin transport via ABC system, encoded by 1042156.7.peg.864 and 1042156.7.peg.865 and 1042156.7.peg.867. MetaNetX MNXR79901.
- ATP [cytosol] + Cadmium [cytosol] + H2O [cytosol] => ADP [cytosol] + Cadmium [extracellular space] + H+ [cytosol] + phosphate [cytosol]. cadmium transport out via ABC system (EC 3.6.3.3, 3.6.3.46), encoded by 1042156.7.peg.1586 or 1042156.7.peg.356 or 1042156.7.peg.1361. MetaNetX MNXR19981.
- ATP [cytosol] + L-cysteinylglycine [extracellular space] + H2O [cytosol] => ADP [cytosol] + L-cysteinylglycine [cytosol] + H+ [cytosol] + phosphate [cytosol]. L-cysteinylglycine transport via ABC system, encoded by 1042156.7.peg.640 or 1042156.7.peg.641 or 1042156.7.peg.638. MetaNetX MNXR1130.
- CO2 [extracellular space] <=> CO2 [cytosol]. CO2 Transporter via Diffusion, no gene assigned. MetaNetX MNXR96810.
- Co2+ [cytosol] <=> Co2+ [extracellular space]. cobalt transport in/out via permease (no H+), encoded by 1042156.7.peg.1877. MetaNetX MNXR82021.
- ATP [cytosol] + Gemcitabine [extracellular space] + H2O [cytosol] => ADP [cytosol] + Gemcitabine [cytosol] + H+ [cytosol] + phosphate [cytosol]. Gemcitabine (2,2-difluorodeoxycytidine) Purine nucleoside ABC transporter, no gene assigned.
- 2,2-Difluorodeoxyuridine [cytosol] => 2,2-Difluorodeoxyuridine [extracellular space]. 2,2-Difluorodeoxyuridine export, no gene assigned.
- 5,6-Dihydro-5-fluorouracil [extracellular space] <=> 5,6-Dihydro-5-fluorouracil [cytosol]. 5,6-Dihydro 5-Fluoro Uracil Transport via Faciliated Diffusion, no gene assigned.
- ATP [cytosol] + 2-deoxy-D-ribose [extracellular space] + H2O [cytosol] => ADP [cytosol] + 2-deoxy-D-ribose [cytosol] + H+ [cytosol] + phosphate [cytosol]. Deoxyribose transport via ABC system, encoded by 1042156.7.peg.1460 and 1042156.7.peg.1461 and 1042156.7.peg.1462. MetaNetX MNXR53371.
- ATP [cytosol] + Fe2+ [extracellular space] + H2O [cytosol] => ADP [cytosol] + Fe2+ [cytosol] + H+ [cytosol] + phosphate [cytosol]. iron (II) transport via ABC system, encoded by 1042156.7.peg.1364 or 1042156.7.peg.1169. MetaNetX MNXR2211.
- ATP [cytosol] + Fe3+ [extracellular space] + H2O [cytosol] => ADP [cytosol] + Fe3+ [cytosol] + H+ [cytosol] + phosphate [cytosol]. iron (III) transport via ABC system (EC 3.6.3.30), no gene assigned. MetaNetX MNXR2227.
- ATP [cytosol] + Folate [cytosol] + H2O [cytosol] => ADP [cytosol] + Folate [extracellular space] + H+ [cytosol] + phosphate [cytosol]. Folate Transport by ABCa11, encoded by 1042156.4.658_26.peg or 1042156.4.659_27.peg or 1042156.4.660_27.peg.
- Formate [extracellular space] <=> Formate [cytosol]. formate transport via diffusion, no gene assigned.
- D-Fructose [extracellular space] + Phosphoenolpyruvate [cytosol] => D-Fructose 1-phosphate [cytosol] + Pyruvate [cytosol]. D-fructose transport via PEP:Pyr PTS, encoded by 1042156.7.peg.1875 and 1042156.7.peg.1876 and 1042156.7.peg.1874 and 1042156.7.peg.1874 and 1042156.7.peg.1874. MetaNetX MNXR82881.
- galactitol [extracellular space] + Phosphoenolpyruvate [cytosol] => Galactitol 1-phosphate [cytosol] + Pyruvate [cytosol]. Galactitol transport via PEP:Pyr PTS, encoded by 1042156.7.peg.1875 and 1042156.7.peg.1876. MetaNetX MNXR2532.
- D-Glucosamine [extracellular space] + Phosphoenolpyruvate [cytosol] => D-Glucosamine 6-phosphate [cytosol] + Pyruvate [cytosol]. D-glucosamine transport via PEP:Pyr PTS, encoded by 1042156.7.peg.1875 and 1042156.7.peg.1876. MetaNetX MNXR2545.
- ATP [cytosol] + D-glucose [extracellular space] + H2O [cytosol] => ADP [cytosol] + D-glucose [cytosol] + H+ [cytosol] + phosphate [cytosol]. D-glucose transport via ABC system (EC 3.6.3.17), encoded by 1042156.7.peg.2039 or (1042156.7.peg.2037 and 1042156.7.peg.2035 and 1042156.7.peg.2036). MetaNetX MNXR93922.
- D-glucose [extracellular space] + Phosphoenolpyruvate [cytosol] => D-Glucose 6-phosphate [cytosol] + Pyruvate [cytosol]. D-glucose transport via PEP:Pyr PTS, encoded by 1042156.7.peg.1875 and 1042156.7.peg.1876. MetaNetX MNXR93928.
- L-glutamate [extracellular space] + H+ [extracellular space] <=> L-glutamate [cytosol] + H+ [cytosol]. L-glutamate transport via proton symport, reversible, encoded by 1042156.7.peg.1576. MetaNetX MNXR31615.
- ATP [cytosol] + Glycyl-L-asparagine [extracellular space] + H2O [cytosol] => ADP [cytosol] + Glycyl-L-asparagine [cytosol] + H+ [cytosol] + phosphate [cytosol]. Glycyl-L-asparagine transport via ABC system, encoded by 1042156.7.peg.640 or 1042156.7.peg.641 or 1042156.7.peg.638. MetaNetX MNXR66738.
- ATP [cytosol] + Glycyl-L-aspartate [extracellular space] + H2O [cytosol] => ADP [cytosol] + Glycyl-L-aspartate [cytosol] + H+ [cytosol] + phosphate [cytosol]. Glycyl-L-aspartate transport via ABC system, encoded by 1042156.7.peg.640 or 1042156.7.peg.641 or 1042156.7.peg.638. MetaNetX MNXR66732.
- ATP [cytosol] + Gly-Cys [extracellular space] + H2O [cytosol] => ADP [cytosol] + Gly-Cys [cytosol] + H+ [cytosol] + phosphate [cytosol]. Gly-Cys ABC transporter, encoded by 1042156.7.peg.640 or 1042156.7.peg.641 or 1042156.7.peg.638. MetaNetX MNXR29608.
- Glycerol [cytosol] <=> Glycerol [extracellular space]. Glycerol Transport via Channel, encoded by 1042156.7.peg.474. MetaNetX MNXR100343.
- ATP [cytosol] + Glycyl-L-glutamine [extracellular space] + H2O [cytosol] => ADP [cytosol] + Glycyl-L-glutamine [cytosol] + H+ [cytosol] + phosphate [cytosol]. Glycyl-L-glutamine transport via ABC system, encoded by 1042156.7.peg.640 or 1042156.7.peg.641 or 1042156.7.peg.638. MetaNetX MNXR66739.
- ATP [cytosol] + Glycyl-L-glutamate [extracellular space] + H2O [cytosol] => ADP [cytosol] + Glycyl-L-glutamate [cytosol] + H+ [cytosol] + phosphate [cytosol]. Glycyl-L-glutamate transport via ABC system, encoded by 1042156.7.peg.640 or 1042156.7.peg.641 or 1042156.7.peg.638. MetaNetX MNXR66729.
- Glycylleucine [extracellular space] + H+ [extracellular space] => Glycylleucine [cytosol] + H+ [cytosol]. Transport of Glycylleucine by the Apical Pept1 Amino Acid Transporters, encoded by 1042156.7.peg.640 or 1042156.7.peg.641 or 1042156.7.peg.638. MetaNetX MNXR100350.
- ATP [cytosol] + Glycyl-L-methionine [extracellular space] + H2O [cytosol] => ADP [cytosol] + Glycyl-L-methionine [cytosol] + H+ [cytosol] + phosphate [cytosol]. Glycyl-L-methionine transport via ABC system, encoded by 1042156.7.peg.640 or 1042156.7.peg.641 or 1042156.7.peg.638. MetaNetX MNXR66730.
- ATP [cytosol] + Glycylphenylalanine [extracellular space] + H2O [cytosol] => ADP [cytosol] + Glycylphenylalanine [cytosol] + H+ [cytosol] + phosphate [cytosol]. Glycyl-L-phenylalanine transport via ABC system, encoded by 1042156.7.peg.640 or 1042156.7.peg.641 or 1042156.7.peg.638. MetaNetX MNXR29610.
- ATP [cytosol] + Glycylproline [extracellular space] + H2O [cytosol] => ADP [cytosol] + Glycylproline [cytosol] + H+ [cytosol] + phosphate [cytosol]. Glycyl-L-proline transport via ABC system, encoded by 1042156.7.peg.640 or 1042156.7.peg.641 or 1042156.7.peg.638. MetaNetX MNXR27780.
- ATP [cytosol] + Glycyl-L-tyrosine [extracellular space] + H2O [cytosol] => ADP [cytosol] + Glycyl-L-tyrosine [cytosol] + H+ [cytosol] + phosphate [cytosol]. Glycyl-L-tyrosine transport via ABC system, encoded by 1042156.7.peg.640 or 1042156.7.peg.641 or 1042156.7.peg.638. MetaNetX MNXR29611.
- H2O [extracellular space] <=> H2O [cytosol]. H2O Transport via Diffusion, no gene assigned. MetaNetX MNXR98641.
- ATP [cytosol] + H2O [cytosol] + Protoheme [extracellular space] => ADP [cytosol] + H+ [cytosol] + Protoheme [cytosol] + phosphate [cytosol]. Heme transport via ABC system (EC 3.6.3.41), no gene assigned. MetaNetX MNXR76153.
- ATP [cytosol] + H2O [cytosol] + Hg2+ [cytosol] => ADP [cytosol] + H+ [cytosol] + Hg2+ [extracellular space] + phosphate [cytosol]. Mercury (Hg+2) ABC transporter, encoded by 1042156.7.peg.1586 or 1042156.7.peg.356 or 1042156.7.peg.1361. MetaNetX MNXR2956.
- Hypoxanthine [extracellular space] <=> Hypoxanthine [cytosol]. Hypoxanthine Transport, encoded by 1042156.7.peg.2151. MetaNetX MNXR100749.
- ATP [cytosol] + H2O [cytosol] + L-isoleucine [extracellular space] => ADP [cytosol] + H+ [cytosol] + L-isoleucine [cytosol] + phosphate [cytosol]. L-isoleucine transport via ABC system, encoded by 1042156.4.574_26.peg or 1042156.4.575_23.peg or 1042156.4.576_24.peg or 1042156.4.577_25.peg or 1042156.4.578_22.peg. MetaNetX MNXR3094.
- ATP [cytosol] + H2O [cytosol] + L-leucine [extracellular space] => ADP [cytosol] + H+ [cytosol] + L-leucine [cytosol] + phosphate [cytosol]. L-leucine transport via ABC system, encoded by 1042156.4.574_26.peg or 1042156.4.575_23.peg or 1042156.4.576_24.peg or 1042156.4.577_25.peg or 1042156.4.578_22.peg. MetaNetX MNXR3222.
- H+ [extracellular space] + L-lysine [extracellular space] <=> H+ [cytosol] + L-lysine [cytosol]. L-lysine reversible transport via proton symport, no gene assigned. MetaNetX MNXR3355.
- H+ [extracellular space] + L-lactate [extracellular space] <=> H+ [cytosol] + L-lactate [cytosol]. L-Lactate Reversible Transport via Proton Symport, encoded by 1042156.7.peg.1831. MetaNetX MNXR101277.
- ATP [cytosol] + H2O [cytosol] + Maltose [extracellular space] => ADP [cytosol] + H+ [cytosol] + Maltose [cytosol] + phosphate [cytosol]. maltose transport via ABC system (EC 3.6.3.19), encoded by 1042156.7.peg.2039 or (1042156.7.peg.2037 and 1042156.7.peg.2035 and 1042156.7.peg.2036). MetaNetX MNXR3403.
- Maltose [extracellular space] + Phosphoenolpyruvate [cytosol] => Maltose 6-phosphate [cytosol] + Pyruvate [cytosol]. maltose transport via PEP:Pyr PTS, encoded by 1042156.7.peg.1875 and 1042156.7.peg.1876. MetaNetX MNXR3404.
- D-Mannose [extracellular space] + Phosphoenolpyruvate [cytosol] => D-Mannose 6-phosphate [cytosol] + Pyruvate [cytosol]. D-mannose transport via PEP:Pyr PTS, encoded by 1042156.7.peg.1875 and 1042156.7.peg.1876. MetaNetX MNXR3429.
- ATP [cytosol] + H2O [cytosol] + L-methionyl-L-alanine [extracellular space] => ADP [cytosol] + H+ [cytosol] + L-methionyl-L-alanine [cytosol] + phosphate [cytosol]. L-methionyl-L-alanine transport via ABC system, encoded by 1042156.7.peg.640 or 1042156.7.peg.641 or 1042156.7.peg.638. MetaNetX MNXR79907.
- ATP [cytosol] + H2O [cytosol] + L-methionine [extracellular space] => ADP [cytosol] + H+ [cytosol] + L-methionine [cytosol] + phosphate [cytosol]. L-methionine transport via ABC system, encoded by 1042156.4.1820_23.peg or 1042156.4.2049_23.peg or 1042156.4.240_23.peg. MetaNetX MNXR3503.
- H+ [extracellular space] + L-methionine [extracellular space] <=> H+ [cytosol] + L-methionine [cytosol]. L-methionine reversible transport via proton symport, encoded by 1042156.4.2671.peg.
- Menaquinone 7 [extracellular space] => Menaquinone 7 [cytosol]. Menaquinone secretion (menaquinone 7), no gene assigned. MetaNetX MNXR80882.
- D-Mannitol [extracellular space] + Phosphoenolpyruvate [cytosol] => D-Mannitol 1-phosphate [cytosol] + Pyruvate [cytosol]. mannitol transport via PEP:Pyr PTS, encoded by 1042156.7.peg.1875 and 1042156.7.peg.1876. MetaNetX MNXR38088.
- H+ [extracellular space] + Mn2+ [extracellular space] => H+ [cytosol] + Mn2+ [cytosol]. manganese transport in via proton symport, no gene assigned. MetaNetX MNXR69476.
- ATP [cytosol] + H2O [cytosol] + Molybdate [extracellular space] => ADP [cytosol] + H+ [cytosol] + Molybdate [cytosol] + phosphate [cytosol]. molybdate transport via ABC system (EC 3.6.3.29), encoded by 1042156.7.peg.316. MetaNetX MNXR3623.
- H+ [cytosol] + Nicotinate [cytosol] <=> H+ [extracellular space] + Nicotinate [extracellular space]. Nicotinic acid transport by proton symport reversible, no gene assigned.
- H+ [extracellular space] + Sodium [cytosol] <=> H+ [cytosol] + Sodium [extracellular space]. Sodium Proton Antiporter (H:Na Is 1:1), encoded by (1042156.7.peg.690) or 1042156.7.peg.690. MetaNetX MNXR101803.
- Ammonium [extracellular space] <=> Ammonium [cytosol]. Transport of Ammonium ion (EC 3.2.1.18), no gene assigned. MetaNetX MNXR82602.
- O2 [extracellular space] <=> O2 [cytosol]. O2 Transport (Diffusion), no gene assigned. MetaNetX MNXR102090.
- H+ [extracellular space] + octadecanoate (n-C18:0) [extracellular space] => H+ [cytosol] + octadecanoate (n-C18:0) [cytosol]. Octadecanoate transport via proton symport, no gene assigned. MetaNetX MNXR3943.
- ATP [cytosol] + H2O [cytosol] + Lead [cytosol] => ADP [cytosol] + H+ [cytosol] + Lead [extracellular space] + phosphate [cytosol]. Lead (Pb+2) ABC transporter, encoded by 1042156.7.peg.1586 or 1042156.7.peg.356 or 1042156.7.peg.1361. MetaNetX MNXR94339.
- H+ [extracellular space] + p-Cresol [extracellular space] <=> H+ [cytosol] + p-Cresol [cytosol]. p-cresol transport via proton symport, no gene assigned.
- H+ [extracellular space] + L-phenylalanine [extracellular space] <=> H+ [cytosol] + L-phenylalanine [cytosol]. L-phenylalanine reversible transport via proton symport, no gene assigned. MetaNetX MNXR29122.
- Pimelate [extracellular space] <=> Pimelate [cytosol]. pimelate transport via diffusion, reversible, no gene assigned.
- ATP [cytosol] + H2O [cytosol] + phosphate [extracellular space] => ADP [cytosol] + H+ [cytosol] + 2 phosphate [cytosol]. phosphate transport via ABC system (EC 3.6.3.27), encoded by 1042156.7.peg.1469 and 1042156.7.peg.1467 and 1042156.7.peg.1468 and 1042156.7.peg.1466. MetaNetX MNXR4293.
- H+ [extracellular space] + phosphate [extracellular space] => H+ [cytosol] + phosphate [cytosol]. PIt6b irreversible, encoded by 1042156.7.peg.2145.
- 3 Sodium [extracellular space] + phosphate [extracellular space] => 3 Sodium [cytosol] + phosphate [cytosol]. PIt7ir, encoded by 1042156.7.peg.1357 or 1042156.7.peg.1149.
- Sodium [extracellular space] + (R)-Pantothenate [extracellular space] => Sodium [cytosol] + (R)-Pantothenate [cytosol]. Pantothenate sodium symporter, encoded by 1042156.4.1962_1.peg or 1042156.4.284.peg. MetaNetX MNXR103054.
- Diphosphate [cytosol] => Diphosphate [extracellular space]. Diphosphate exporter, encoded by 1042156.7.peg.2145.
- Sodium [extracellular space] + L-proline [extracellular space] <=> Sodium [cytosol] + L-proline [cytosol]. proline transporter, encoded by 1042156.7.peg.291. MetaNetX MNXR4455.
- ATP [cytosol] + H2O [cytosol] + Pyridoxine [extracellular space] => ADP [cytosol] + H+ [cytosol] + phosphate [cytosol] + Pyridoxine [cytosol]. Pyridoxine transport via ECF transporter, encoded by 1042156.4.954_18.peg.
- Pyridoxal [extracellular space] <=> Pyridoxal [cytosol]. Transport of Pyridoxal, no gene assigned. MetaNetX MNXR103370.
- Phosphoenolpyruvate [cytosol] + Salicin [extracellular space] => Pyruvate [cytosol] + Salicin 6-phosphate [cytosol]. salicin transport via PEP:Pyr PTS, encoded by 1042156.7.peg.1875 and 1042156.7.peg.1876. MetaNetX MNXR55898.
- Phosphoenolpyruvate [cytosol] + D-glucitol [extracellular space] => Pyruvate [cytosol] + D-Sorbitol 6-phosphate [cytosol]. D sorbitol transport via PEPPyr PTS, encoded by 1042156.7.peg.1875 and 1042156.7.peg.1876. MetaNetX MNXR4785.
- H+ [extracellular space] + sulfate [extracellular space] <=> H+ [cytosol] + sulfate [cytosol]. sulfate transport in via proton symport, encoded by 1042156.7.peg.2136. MetaNetX MNXR4870.
- ATP [cytosol] + H2O [cytosol] + Spermidine [extracellular space] => ADP [cytosol] + H+ [cytosol] + phosphate [cytosol] + Spermidine [cytosol]. spermidine transport via ABC system (EC 3.6.3.31), no gene assigned. MetaNetX MNXR29075.
- H+ [extracellular space] + Succinate [extracellular space] <=> H+ [cytosol] + Succinate [cytosol]. succinate transport via proton symport, no gene assigned. MetaNetX MNXR4949.
- Phosphoenolpyruvate [cytosol] + Sucrose [extracellular space] => Pyruvate [cytosol] + Sucrose 6-phosphate [cytosol]. sucrose transport via PEP:Pyr PTS (EC 2.7.1.69), encoded by 1042156.7.peg.1875 and 1042156.7.peg.1876 and 1042156.7.peg.1597 and 1042156.7.peg.1597. MetaNetX MNXR4963.
- ATP [cytosol] + H2O [cytosol] + Thiamin [extracellular space] => ADP [cytosol] + H+ [cytosol] + phosphate [cytosol] + Thiamin [cytosol]. thiamine transport via ABC system, encoded by 1042156.4.1256_24.peg or 1042156.4.1257_23.peg or 1042156.4.1258_25.peg. MetaNetX MNXR5051.
- Phosphoenolpyruvate [cytosol] + Trehalose [extracellular space] => Pyruvate [cytosol] + alpha,alpha-Trehalose 6-phosphate [cytosol]. trehalose transport via PEP:Pyr PTS (EC 2.7.1.69), encoded by 1042156.7.peg.1875 and 1042156.7.peg.1876. MetaNetX MNXR5126.
- Urea [extracellular space] <=> Urea [cytosol]. Urea Transport via Facilitate Diffusion, encoded by 1042156.7.peg.2685. MetaNetX MNXR105156.
- ATP [cytosol] + H2O [cytosol] + L-valine [extracellular space] => ADP [cytosol] + H+ [cytosol] + phosphate [cytosol] + L-valine [cytosol]. L-valine transport via ABC system, encoded by 1042156.4.574_26.peg or 1042156.4.575_23.peg or 1042156.4.576_24.peg or 1042156.4.577_25.peg or 1042156.4.578_22.peg. MetaNetX MNXR5322.
- H+ [extracellular space] + Xanthine [extracellular space] => H+ [cytosol] + Xanthine [cytosol]. xanthine transport in via proton symport, encoded by 1042156.4.406.peg.
- aldehydo-D-xylose [extracellular space] <=> aldehydo-D-xylose [cytosol]. D-Xylose Reversible Transport, encoded by 1042156.7.peg.1717. MetaNetX MNXR105270.
- ATP [cytosol] + H2O [cytosol] + Zinc [extracellular space] => ADP [cytosol] + H+ [cytosol] + phosphate [cytosol] + Zinc [cytosol]. zinc transport via ABC system (EC 3.6.3.5), encoded by (1042156.7.peg.1447 or 1042156.7.peg.144) and (1042156.7.peg.1446 or 1042156.7.peg.145) and 1042156.7.peg.143. MetaNetX MNXR5385.
- L-glutamate [extracellular space] + Sodium [extracellular space] => L-glutamate [cytosol] + Sodium [cytosol]. Major Facilitator (Mfs) Tcdb:2.A.18.6.3, encoded by 1042156.7.peg.1151 or 1042156.7.peg.1576.
- Chloride [extracellular space] <=> Chloride [cytosol]. Major Facilitator(MFS) TCDB:2.A.1.14.6, encoded by 1042156.7.peg.2331. MetaNetX MNXR1218.
- ATP [cytosol] + Cu2+ [extracellular space] + H2O [cytosol] => ADP [cytosol] + Cu2+ [cytosol] + H+ [cytosol] + phosphate [cytosol]. Copper transport via ABC system (EC 3.6.3.4), encoded by 1042156.7.peg.1586 or 1042156.7.peg.356 or 1042156.7.peg.1361. MetaNetX MNXR19990.
- ATP [cytosol] + Cu2+ [cytosol] + H2O [cytosol] => ADP [cytosol] + Cu2+ [extracellular space] + H+ [cytosol] + phosphate [cytosol]. Copper export via ATPase (EC 3.6.3, 3.6.3.4), encoded by 1042156.7.peg.1586 or 1042156.7.peg.356 or 1042156.7.peg.1361. MetaNetX MNXR19990.
- potassium [extracellular space] <=> potassium [cytosol]. potassium transport via uniport reversible (facilitated diffusion), no gene assigned. MetaNetX MNXR3189.
- H+ [extracellular space] + potassium [cytosol] => H+ [cytosol] + potassium [extracellular space]. potassium proton antiporter irreversible, encoded by 1042156.7.peg.1474 or 1042156.7.peg.2736 or (1042156.7.peg.1473 or 1042156.7.peg.2735).
- ATP [cytosol] + H2O [cytosol] + magnesium [extracellular space] => ADP [cytosol] + H+ [cytosol] + magnesium [cytosol] + phosphate [cytosol]. magnesium transport via ABC system (EC 3.6.3.2), no gene assigned. MetaNetX MNXR3513.
- magnesium [cytosol] <=> magnesium [extracellular space]. magnesium transport in/out via permease (no H+), encoded by 1042156.7.peg.1877. MetaNetX MNXR3516.
- ATP [cytosol] + H2O [cytosol] + D-ribose [cytosol] => ADP [cytosol] + H+ [cytosol] + phosphate [cytosol] + D-ribose [extracellular space]. D-ribose transport out via ABC system, encoded by 1042156.7.peg.1460 and 1042156.7.peg.1461 and 1042156.7.peg.1462. MetaNetX MNXR69860.
- ATP [cytosol] + H2O [cytosol] + D-ribose [extracellular space] => ADP [cytosol] + H+ [cytosol] + phosphate [cytosol] + D-ribose [cytosol]. D-ribose transport via ABC system (EC 3.6.3.17), encoded by 1042156.7.peg.1460 and 1042156.7.peg.1461 and 1042156.7.peg.1462. MetaNetX MNXR69860.

Genes: 1042156.7.peg.2252, 1042156.7.peg.1875, 1042156.7.peg.1876, 1042156.4.846_54.peg, 1042156.4.847_56.peg, 1042156.4.848_55.peg, 1042156.7.peg.640, 1042156.7.peg.641, 1042156.7.peg.638, 1042156.7.peg.2039, 1042156.7.peg.2037, 1042156.7.peg.2035, 1042156.7.peg.2036, 1042156.7.peg.580, 1042156.7.peg.1117, 1042156.7.peg.1525, 1042156.7.peg.1414, 1042156.7.peg.626, 1042156.4.904_16.peg, 1042156.7.peg.864, 1042156.7.peg.865, 1042156.7.peg.867, 1042156.7.peg.1586, 1042156.7.peg.356, 1042156.7.peg.1361, 1042156.7.peg.1877, 1042156.7.peg.1460, 1042156.7.peg.1461, 1042156.7.peg.1462, 1042156.7.peg.1364, 1042156.7.peg.1169, 1042156.4.658_26.peg, 1042156.4.659_27.peg, 1042156.4.660_27.peg, 1042156.7.peg.1874, 1042156.7.peg.1576, 1042156.7.peg.474, 1042156.7.peg.2151, 1042156.4.574_26.peg, 1042156.4.575_23.peg, 1042156.4.576_24.peg, 1042156.4.577_25.peg, 1042156.4.578_22.peg, 1042156.7.peg.1474, 1042156.7.peg.2736, 1042156.7.peg.1473, 1042156.7.peg.2735, 1042156.7.peg.1831, 1042156.4.1820_23.peg, 1042156.4.2049_23.peg, 1042156.4.240_23.peg, 1042156.4.2671.peg, 1042156.7.peg.316, 1042156.7.peg.690, 1042156.7.peg.1469, 1042156.7.peg.1467, 1042156.7.peg.1468, 1042156.7.peg.1466, 1042156.7.peg.2145, 1042156.7.peg.1357, 1042156.7.peg.1149, 1042156.4.1962_1.peg, 1042156.4.284.peg, 1042156.7.peg.291, 1042156.4.954_18.peg, 1042156.7.peg.2136, 1042156.7.peg.1597, 1042156.4.1256_24.peg, 1042156.4.1257_23.peg, 1042156.4.1258_25.peg, 1042156.7.peg.2685, 1042156.4.406.peg, 1042156.7.peg.1717, 1042156.7.peg.1447, 1042156.7.peg.144, 1042156.7.peg.1446, 1042156.7.peg.145, 1042156.7.peg.143, 1042156.7.peg.1151, 1042156.7.peg.2331

Subsystem: Transport, extracellular